Pathway: Nucleotide metabolism - Kangiella koreensis
KEGG pathway kko01232
Organism: Kangiella koreensis (Prokaryotes > Bacteria > other Gammaproteobacteria > Kangiella)
The steps and any description are KEGG's general ones. This genome's genes are matched to them by orthology.
Class: Pathway map

## Deoxyribonucleotide biosynthesis, ADP/GDP/CDP/UDP => dATP/dGTP/dCTP/dUTP (module M00053, complete in this genome)
1. ADP => dADP. dADP + Thioredoxin disulfide + H2O <=> Thioredoxin + ADP (R02017, EC 1.17.4.1). Catalysed by ribonucleoside-diphosphate reductase alpha chain: Kkor_1746; ribonucleoside-diphosphate reductase beta chain: Kkor_1747.
2. dADP <=> dATP. ATP + dADP <=> ADP + dATP (R01137, EC 2.7.4.6). Catalysed by nucleoside-diphosphate kinase: Kkor_1842.
3. New starting compound: GDP => dGDP. dGDP + Thioredoxin disulfide + H2O <=> GDP + Thioredoxin (R02019, EC 1.17.4.1). Catalysed by ribonucleoside-diphosphate reductase alpha chain: Kkor_1746; ribonucleoside-diphosphate reductase beta chain: Kkor_1747.
4. dGDP <=> dGTP. ATP + dGDP <=> ADP + dGTP (R01857, EC 2.7.4.6). Catalysed by nucleoside-diphosphate kinase: Kkor_1842.
5. New starting compound: CDP => dCDP. dCDP + Thioredoxin disulfide + H2O <=> Thioredoxin + CDP (R02024, EC 1.17.4.1). Catalysed by ribonucleoside-diphosphate reductase alpha chain: Kkor_1746; ribonucleoside-diphosphate reductase beta chain: Kkor_1747.
6. dCDP <=> dCTP. ATP + dCDP <=> ADP + dCTP (R02326, EC 2.7.4.6). Catalysed by nucleoside-diphosphate kinase: Kkor_1842.
7. New starting compound: UDP <=> dUDP. dUDP + Thioredoxin disulfide + H2O <=> Thioredoxin + UDP (R02018, EC 1.17.4.1). Catalysed by ribonucleoside-diphosphate reductase alpha chain: Kkor_1746; ribonucleoside-diphosphate reductase beta chain: Kkor_1747.
8. dUDP <=> dUTP. ATP + dUDP <=> ADP + dUTP (R02331, EC 2.7.4.6). Catalysed by nucleoside-diphosphate kinase: Kkor_1842.

## Guanine ribonucleotide biosynthesis, IMP => GDP,GTP (module M00050, complete in this genome)
1. IMP => Xanthosine 5'-phosphate. IMP + NAD+ + H2O <=> Xanthosine 5'-phosphate + NADH + H+ (R01130, EC 1.1.1.205). Catalysed by IMP dehydrogenase: Kkor_1831.
2. Xanthosine 5'-phosphate => GMP. ATP + Xanthosine 5'-phosphate + Ammonia <=> AMP + Diphosphate + GMP (R01230, EC 6.3.5.2). Catalysed by GMP synthase (glutamine-hydrolysing): Kkor_1830. Alternatively: ATP + Xanthosine 5'-phosphate + L-Glutamine + H2O <=> AMP + Diphosphate + GMP + L-Glutamate (R01231, EC 6.3.5.2). Catalysed by GMP synthase (glutamine-hydrolysing): Kkor_1830.
3. GMP <=> GDP. ATP + GMP <=> ADP + GDP (R00332, EC 2.7.4.8). Catalysed by guanylate kinase: Kkor_2429.
4. GDP <=> GTP. ATP + GDP <=> ADP + GTP (R00330, EC 2.7.4.6). Catalysed by nucleoside-diphosphate kinase: Kkor_1842.

## Pyrimidine ribonucleotide biosynthesis, UMP => UDP/UTP,CDP/CTP (module M00052, complete in this genome)
1. UMP <=> UDP. ATP + UMP <=> ADP + UDP (R00158, EC 2.7.4.22). Catalysed by uridylate kinase: Kkor_1910.
2. UDP <=> UTP. ATP + UDP <=> ADP + UTP (R00156, EC 2.7.4.6). Catalysed by nucleoside-diphosphate kinase: Kkor_1842.
3. UTP => CTP. ATP + UTP + Ammonia <=> ADP + Orthophosphate + CTP (R00571, EC 6.3.4.2). Catalysed by CTP synthase: Kkor_0849. Alternatively: ATP + UTP + L-Glutamine + H2O <=> ADP + Orthophosphate + CTP + L-Glutamate (R00573, EC 6.3.4.2). Catalysed by CTP synthase: Kkor_0849.
4. CTP <=> CDP. ATP + CDP <=> ADP + CTP (R00570, EC 2.7.4.6). Catalysed by nucleoside-diphosphate kinase: Kkor_1842.

## Adenine ribonucleotide biosynthesis, IMP => ADP,ATP (module M00049, complete in this genome)
1. IMP => N6-(1,2-Dicarboxyethyl)-AMP. GTP + IMP + L-Aspartate <=> GDP + Orthophosphate + N6-(1,2-Dicarboxyethyl)-AMP (R01135, EC 6.3.4.4). Catalysed by adenylosuccinate synthase: Kkor_0523.
2. N6-(1,2-Dicarboxyethyl)-AMP => AMP. N6-(1,2-Dicarboxyethyl)-AMP <=> Fumarate + AMP (R01083, EC 4.3.2.2). Catalysed by adenylosuccinate lyase: Kkor_1046.
3. AMP <=> ADP. ATP + AMP <=> 2 ADP (R00127, EC 2.7.4.3). Catalysed by adenylate kinase: Kkor_1039.
4. ADP <=> ATP. ATP + NDP <=> ADP + Nucleoside triphosphate (R00331, EC 2.7.4.6). Catalysed by nucleoside-diphosphate kinase: Kkor_1842.

## Pyrimidine deoxyribonucleotide biosynthesis, UDP => dTTP (module M00938, partly present)
1. UDP <=> dUDP. Reaction R02018 (Kkor_1746, Kkor_1747), as in step 7 of module M00053.
2. dUDP <=> dUTP. Reaction R02331 (Kkor_1842), as in step 8 of module M00053.
3. dUTP => dUMP. Reaction R02100. No gene is listed for this step.
4. dUMP => dTMP. dUMP + 5,10-Methylenetetrahydrofolate <=> Dihydrofolate + dTMP (R02101, EC 2.1.1.45). Catalysed by thymidylate synthase: Kkor_2414.
5. dTMP => dTDP. ATP + dTMP <=> ADP + dTDP (R02094, EC 2.7.4.9). Catalysed by dTMP kinase: Kkor_1193.
6. dTDP <=> dTTP. ATP + dTDP <=> ADP + dTTP (R02093, EC 2.7.4.6). Catalysed by nucleoside-diphosphate kinase: Kkor_1842.

## Adenine ribonucleotide degradation, AMP => Urate (module M00958, partly present)
1. AMP => IMP. Reaction R00181. No gene is listed for this step.
2. IMP => Inosine. IMP + H2O <=> Inosine + Orthophosphate (R01126, EC 3.1.3.5, 3.1.3.-). Catalysed by 5'-nucleotidase: Kkor_0062, Kkor_0991; 5'/3'-nucleotidase: Kkor_0863; GMP/IMP 5'-nucleotidase: Kkor_2305.
3. From the substrate of step 1: AMP => Adenosine. AMP + H2O <=> Adenosine + Orthophosphate (R00183, EC 3.1.3.5). Catalysed by 5'-nucleotidase: Kkor_0062, Kkor_0991; 5'/3'-nucleotidase: Kkor_0863.
4. Adenosine => Inosine. Adenosine + H2O <=> Inosine + Ammonia (R01560, EC 3.5.4.4). Catalysed by purine-nucleoside/S-methyl-5'-thioadenosine phosphorylase / adenosine deaminase: Kkor_1083.
5. Inosine <=> Hypoxanthine. Inosine + Orthophosphate <=> Hypoxanthine + alpha-D-Ribose 1-phosphate (R01863, EC 2.4.2.1). Catalysed by purine-nucleoside/S-methyl-5'-thioadenosine phosphorylase / adenosine deaminase: Kkor_1083.
6. Hypoxanthine => Xanthine. Reaction R01768 or R01769. No gene is listed for this step.
7. Xanthine => Urate. Reaction R02103 or R02107. No gene is listed for this step.

## Guanine ribonucleotide degradation, GMP => Urate (module M00959, partly present)
1. GMP => Guanosine. GMP + H2O <=> Guanosine + Orthophosphate (R01227, EC 3.1.3.5, 3.1.3.-). Catalysed by 5'-nucleotidase: Kkor_0062, Kkor_0991; 5'/3'-nucleotidase: Kkor_0863; GMP/IMP 5'-nucleotidase: Kkor_2305.
2. Guanosine <=> Guanine. Guanosine + Orthophosphate <=> Guanine + alpha-D-Ribose 1-phosphate (R02147, EC 2.4.2.1). Catalysed by purine-nucleoside/S-methyl-5'-thioadenosine phosphorylase / adenosine deaminase: Kkor_1083.
3. Guanine => Xanthine. Reaction R01676. No gene is listed for this step.
4. Xanthine => Urate. Reaction R02103 or R02107. No gene is listed for this step.

## Further reactions
* AMP => Adenine. AMP + H2O <=> Adenine + D-Ribose 5-phosphate (R00182, EC 3.2.2.4). Catalysed by pyrimidine/purine-5'-nucleotide nucleosidase: Kkor_1075.
* Hypoxanthine => IMP. IMP + Diphosphate <=> Hypoxanthine + 5-Phospho-alpha-D-ribose 1-diphosphate (R01132, EC 2.4.2.8). Catalysed by hypoxanthine phosphoribosyltransferase: Kkor_1684.
* dGMP => Deoxyguanosine. dGMP + H2O <=> Deoxyguanosine + Orthophosphate (R01968, EC 3.1.3.5). Catalysed by 5'-nucleotidase: Kkor_0062, Kkor_0991; 5'/3'-nucleotidase: Kkor_0863.
* Guanine => GMP. GMP + Diphosphate <=> Guanine + 5-Phospho-alpha-D-ribose 1-diphosphate (R01229, EC 2.4.2.8). Catalysed by hypoxanthine phosphoribosyltransferase: Kkor_1684.
* dGMP <=> dGDP. ATP + dGMP <=> ADP + dGDP (R02090, EC 2.7.4.8). Catalysed by guanylate kinase: Kkor_2429.
* CMP => Cytosine. CMP + H2O <=> Cytosine + D-Ribose 5-phosphate (R00510, EC 3.2.2.10). Catalysed by pyrimidine/purine-5'-nucleotide nucleosidase: Kkor_1075.
* UMP => Uridine. UMP + H2O <=> Uridine + Orthophosphate (R00963, EC 3.1.3.5). Catalysed by 5'-nucleotidase: Kkor_0062, Kkor_0991; 5'/3'-nucleotidase: Kkor_0863.
* UMP => Uracil. UMP + H2O <=> Uracil + D-Ribose 5-phosphate (R12955, EC 3.2.2.10). Catalysed by pyrimidine/purine-5'-nucleotide nucleosidase: Kkor_1075.
* CMP => Cytidine. CMP + H2O <=> Cytidine + Orthophosphate (R00511, EC 3.1.3.5). Catalysed by 5'-nucleotidase: Kkor_0062, Kkor_0991; 5'/3'-nucleotidase: Kkor_0863.
* CMP <=> CDP. ATP + CMP <=> ADP + CDP (R00512, EC 2.7.4.25). Catalysed by CMP/dCMP kinase: Kkor_0897.
* dUMP => dUDP. ATP + dUMP <=> ADP + dUDP (R02098, EC 2.7.4.9). Catalysed by dTMP kinase: Kkor_1193.
* dUMP => Deoxyuridine. dUMP + H2O <=> Deoxyuridine + Orthophosphate (R02102, EC 3.1.3.5). Catalysed by 5'-nucleotidase: Kkor_0062, Kkor_0991; 5'/3'-nucleotidase: Kkor_0863.
* dCMP => Deoxycytidine. dCMP + H2O <=> Deoxycytidine + Orthophosphate (R01664, EC 3.1.3.5). Catalysed by 5'-nucleotidase: Kkor_0062, Kkor_0991; 5'/3'-nucleotidase: Kkor_0863.
* dCMP <=> dCDP. ATP + dCMP <=> ADP + dCDP (R01665, EC 2.7.4.25). Catalysed by CMP/dCMP kinase: Kkor_0897.
* dCTP => dUTP. dCTP + H2O <=> dUTP + Ammonia (R02325, EC 3.5.4.13). Catalysed by dCTP deaminase: Kkor_1690.
* dTMP => Thymidine. dTMP + H2O <=> Thymidine + Orthophosphate (R01569, EC 3.1.3.5). Catalysed by 5'-nucleotidase: Kkor_0062, Kkor_0991; 5'/3'-nucleotidase: Kkor_0863.
* dTMP => Thymine. dTMP + H2O <=> Thymine + 2-Deoxy-D-ribose 1-phosphate (R12956, EC 3.2.2.10). Catalysed by pyrimidine/purine-5'-nucleotide nucleosidase: Kkor_1075.
* Thymidine <=> Thymine. Thymidine + Orthophosphate <=> Thymine + 2-Deoxy-D-ribose 1-phosphate (R01570, EC 2.4.2.4). Catalysed by thymidine phosphorylase: Kkor_1310, Kkor_1364.
* dTTP => dTMP. dTTP + H2O <=> dTMP + Diphosphate (R11323, EC 3.6.1.9, 3.6.1.-). Catalysed by nucleoside triphosphate diphosphatase: Kkor_0846; nucleoside triphosphate pyrophosphatase: Kkor_0636.
* Adenosine <=> Adenine. Adenosine + Orthophosphate <=> Adenine + alpha-D-Ribose 1-phosphate (R01561, EC 2.4.2.1). Catalysed by purine-nucleoside/S-methyl-5'-thioadenosine phosphorylase / adenosine deaminase: Kkor_1083.
* Xanthine => Xanthosine 5'-phosphate. Xanthosine 5'-phosphate + Diphosphate <=> Xanthine + 5-Phospho-alpha-D-ribose 1-diphosphate (R02142, EC 2.4.2.8). Catalysed by hypoxanthine phosphoribosyltransferase: Kkor_1684.
* Xanthosine 5'-phosphate => Xanthosine. Xanthosine 5'-phosphate + H2O <=> Xanthosine + Orthophosphate (R02719, EC 3.1.3.5). Catalysed by 5'-nucleotidase: Kkor_0062, Kkor_0991; 5'/3'-nucleotidase: Kkor_0863.
* ATP => AMP. ATP + H2O <=> AMP + Diphosphate (R00087, EC 3.6.1.9). Catalysed by nucleoside triphosphate diphosphatase: Kkor_0846.
* ATP => dATP. ATP + Formate <=> dATP + CO2 + H2O (R11634, EC 1.1.98.6). Catalysed by ribonucleoside-triphosphate reductase (formate): Kkor_1215.
* GTP => GMP. GTP + H2O <=> GMP + Diphosphate (R00426, EC 3.6.1.9). Catalysed by nucleoside triphosphate diphosphatase: Kkor_0846.
* GTP => dGTP. GTP + Formate <=> dGTP + CO2 + H2O (R11633, EC 1.1.98.6). Catalysed by ribonucleoside-triphosphate reductase (formate): Kkor_1215.
* UTP => UMP. UTP + H2O <=> UMP + Diphosphate (R00662, EC 3.6.1.9, 3.6.1.-). Catalysed by nucleoside triphosphate diphosphatase: Kkor_0846; nucleoside triphosphate pyrophosphatase: Kkor_0636.
* UTP => dUTP. UTP + Formate <=> dUTP + CO2 + H2O (R11635, EC 1.1.98.6). Catalysed by ribonucleoside-triphosphate reductase (formate): Kkor_1215.
* CTP => CMP. CTP + H2O <=> CMP + Diphosphate (R00515, EC 3.6.1.9, 3.6.1.-). Catalysed by nucleoside triphosphate diphosphatase: Kkor_0846; nucleoside triphosphate pyrophosphatase: Kkor_0636.
* CTP => dCTP. CTP + Formate <=> dCTP + CO2 + H2O (R11636, EC 1.1.98.6). Catalysed by ribonucleoside-triphosphate reductase (formate): Kkor_1215.
* XTP => Xanthosine 5'-phosphate. XTP + H2O <=> Xanthosine 5'-phosphate + Diphosphate (R02720, EC 3.6.1.66). Catalysed by XTP/dITP diphosphohydrolase: Kkor_0213.
* dIDP <=> dITP. ATP + dIDP <=> ADP + dITP (R03530, EC 2.7.4.6). Catalysed by nucleoside-diphosphate kinase: Kkor_1842.
* dITP => 2'-Deoxyinosine 5'-phosphate. dITP + H2O <=> 2'-Deoxyinosine 5'-phosphate + Diphosphate (R03531, EC 3.6.1.66). Catalysed by XTP/dITP diphosphohydrolase: Kkor_0213.
* 2'-Deoxyinosine 5'-phosphate => Deoxyinosine. 2'-Deoxyinosine 5'-phosphate + H2O <=> Deoxyinosine + Orthophosphate (R12958, EC 3.1.3.5). Catalysed by 5'-nucleotidase: Kkor_0062, Kkor_0991; 5'/3'-nucleotidase: Kkor_0863.
* IDP <=> ITP. ATP + IDP <=> ADP + ITP (R00722, EC 2.7.4.6). Catalysed by nucleoside-diphosphate kinase: Kkor_1842.
* dAMP <=> dADP. ATP + dAMP <=> ADP + dADP (R01547, EC 2.7.4.3). Catalysed by adenylate kinase: Kkor_1039.
* dAMP => Deoxyadenosine. dAMP + H2O <=> Deoxyadenosine + Orthophosphate (R02088, EC 3.1.3.5). Catalysed by 5'-nucleotidase: Kkor_0062, Kkor_0991; 5'/3'-nucleotidase: Kkor_0863.

## Modules complete in this genome
* Adenine ribonucleotide biosynthesis, IMP => ADP,ATP (M00049)
* Guanine ribonucleotide biosynthesis, IMP => GDP,GTP (M00050)
* Pyrimidine ribonucleotide biosynthesis, UMP => UDP/UTP,CDP/CTP (M00052)
* Deoxyribonucleotide biosynthesis, ADP/GDP/CDP/UDP => dATP/dGTP/dCTP/dUTP (M00053)
